Pathway: Peptidoglycan biosynthesis - Acinetobacter sp. Ac-14
KEGG pathway acic00550
Organism: Acinetobacter sp. Ac-14 (Prokaryotes > Bacteria > other Gammaproteobacteria > Acinetobacter)
Genes are placed on KEGG's reference pathway by orthology. The organism may not use every step.
Only part of this genome's gene assignments is listed here.
Class: Metabolism > Glycan biosynthesis and metabolism

Reactions
UDP-N-acetyl-alpha-D-glucosamine => UDP-N-acetyl-3-(1-carboxyvinyl)-D-glucosamine. Phosphoenolpyruvate + UDP-N-acetyl-alpha-D-glucosamine <=> UDP-N-acetyl-3-(1-carboxyvinyl)-D-glucosamine + Orthophosphate (R00660, EC 2.5.1.7). Catalysed by UDP-N-acetylglucosamine 1-carboxyvinyltransferase: murA (IOD65_16385).
UDP-N-acetyl-3-(1-carboxyvinyl)-D-glucosamine => UDP-N-acetylmuramate. UDP-N-acetylmuramate + NAD+ <=> UDP-N-acetyl-3-(1-carboxyvinyl)-D-glucosamine + NADH + H+ (R03191, EC 1.3.1.98). Catalysed by UDP-N-acetylmuramate dehydrogenase: murB (IOD65_08345).
UDP-N-acetylmuramate => UDP-N-acetylmuramoyl-L-alanine. ATP + UDP-N-acetylmuramate + L-Alanine <=> ADP + Orthophosphate + UDP-N-acetylmuramoyl-L-alanine (R03193, EC 6.3.2.8). Catalysed by UDP-N-acetylmuramate--alanine ligase: murC (IOD65_01750).
UDP-N-acetylmuramoyl-L-alanyl-gamma-D-glutamyl-L-lysine + D-Alanyl-D-alanine => UDPMurNAc(oyl-L-Ala-D-gamma-Glu-L-Lys-D-Ala-D-Ala). ATP + UDP-N-acetylmuramoyl-L-alanyl-gamma-D-glutamyl-L-lysine + D-Alanyl-D-alanine <=> ADP + Orthophosphate + UDPMurNAc(oyl-L-Ala-D-gamma-Glu-L-Lys-D-Ala-D-Ala) (R04573, EC 6.3.2.10). Catalysed by UDP-N-acetylmuramoyl-tripeptide--D-alanyl-D-alanine ligase: murF (IOD65_02465).
MurAc(oyl-L-Ala-D-gamma-Glu-L-Lys-D-Ala-D-Ala)-diphospho-undecaprenol => Undecaprenyl-diphospho-N-acetylmuramoyl-(N-acetylglucosamine)-L-alanyl-gamma-D-glutamyl-L-lysyl-D-alanyl-D-alanine. MurAc(oyl-L-Ala-D-gamma-Glu-L-Lys-D-Ala-D-Ala)-diphospho-undecaprenol + UDP-N-acetyl-alpha-D-glucosamine <=> Undecaprenyl-diphospho-N-acetylmuramoyl-(N-acetylglucosamine)-L-alanyl-gamma-D-glutamyl-L-lysyl-D-alanyl-D-alanine + UDP (R05662, EC 2.4.1.227). Catalysed by UDP-N-acetylglucosamine--N-acetylmuramyl-(pentapeptide) pyrophosphoryl-undecaprenol N-acetylglucosamine transferase: murG (IOD65_01745).
UDP-N-acetylmuramoyl-L-alanyl-gamma-D-glutamyl-meso-2,6-diaminopimelate + D-Alanyl-D-alanine => UDP-N-acetylmuramoyl-L-alanyl-D-glutamyl-6-carboxy-L-lysyl-D-alanyl-D-alanine. ATP + UDP-N-acetylmuramoyl-L-alanyl-gamma-D-glutamyl-meso-2,6-diaminopimelate + D-Alanyl-D-alanine <=> ADP + Orthophosphate + UDP-N-acetylmuramoyl-L-alanyl-D-glutamyl-6-carboxy-L-lysyl-D-alanyl-D-alanine (R04617, EC 6.3.2.10). Catalysed by UDP-N-acetylmuramoyl-tripeptide--D-alanyl-D-alanine ligase: murF.
Undecaprenyl-diphospho-N-acetylmuramoyl-L-alanyl-D-glutamyl-meso-2,6-diaminopimeloyl-D-alanyl-D-alanine => Undecaprenyl-diphospho-N-acetylmuramoyl-(N-acetylglucosamine)-L-alanyl-D-glutamyl-meso-2,6-diaminopimeloyl-D-alanyl-D-alanine. Undecaprenyl-diphospho-N-acetylmuramoyl-L-alanyl-D-glutamyl-meso-2,6-diaminopimeloyl-D-alanyl-D-alanine + UDP-N-acetyl-alpha-D-glucosamine <=> Undecaprenyl-diphospho-N-acetylmuramoyl-(N-acetylglucosamine)-L-alanyl-D-glutamyl-meso-2,6-diaminopimeloyl-D-alanyl-D-alanine + UDP (R05032, EC 2.4.1.227). Catalysed by UDP-N-acetylglucosamine--N-acetylmuramyl-(pentapeptide) pyrophosphoryl-undecaprenol N-acetylglucosamine transferase: murG.
UDP-N-acetyl-3-(1-carboxyvinyl)-D-glucosamine => UDP-N-acetylmuramate. UDP-N-acetylmuramate + NADP+ <=> UDP-N-acetyl-3-(1-carboxyvinyl)-D-glucosamine + NADPH + H+ (R03192, EC 1.3.1.98). Catalysed by UDP-N-acetylmuramate dehydrogenase: murB.
trans,trans-Farnesyl diphosphate => di-trans,poly-cis-Undecaprenyl diphosphate. trans,trans-Farnesyl diphosphate + 8 Isopentenyl diphosphate <=> di-trans,poly-cis-Undecaprenyl diphosphate + 8 Diphosphate (R06447, EC 2.5.1.31). Catalysed by undecaprenyl diphosphate synthase: uppS (IOD65_08660).
di-trans,poly-cis-Undecaprenyl diphosphate => di-trans,poly-cis-Undecaprenyl phosphate. di-trans,poly-cis-Undecaprenyl diphosphate + H2O <=> di-trans,poly-cis-Undecaprenyl phosphate + Orthophosphate (R05627, EC 3.6.1.27). Catalysed by undecaprenyl-diphosphatase: IOD65_00890.

Other genes on the map
ftsI (IOD65_02455): cell division protein FtsI (penicillin-binding protein 3) [K03587; EC 3.4.16.4]
ftsW (IOD65_18435): peptidoglycan glycosyltransferase [K03588; EC 2.4.99.28]
mtgA (IOD65_14685): peptidoglycan glycosyltransferase [K03814; EC 2.4.99.28]
mrcB (IOD65_07050): penicillin-binding protein 1B [K05365; EC 2.4.99.28, 3.4.16.4]
ponA (IOD65_02485): penicillin-binding protein 1A [K05366; EC 2.4.99.28, 3.4.16.4]
mrdA (IOD65_14520): penicillin-binding protein 2 [K05515; EC 3.4.16.4]
rodA (IOD65_06880): peptidoglycan glycosyltransferase [K05837; EC 2.4.99.28]
dacC (IOD65_06420): D-alanyl-D-alanine carboxypeptidase PBP5/6 [K07258; EC 3.4.16.4]
